Transport, Inner Membrane in an organism or community that the file does not name (part 1 of 2)
Subsystem of Halomonas_RASTV1 (EnuhBlaise/Halomonas-elongata-Genome-Scale-Model), a genome-scale metabolic model of an organism or community that the file does not name. It holds 227 reactions and 177 genes.
The model file names no subsystems; reactions are grouped by the subsystem or pathway that their identifiers have in BiGG, VMH, KEGG or MetaCyc, so a group may be only a fragment of its pathway.

1. 1,4-alpha-D-glucan transport via ABC system (periplasm)
   ATP [cytosol] + H2O [cytosol] + 1,4-alpha-D-glucan [periplasm] → 1,4-alpha-D-glucan [cytosol] + ADP [cytosol] + H+ [cytosol] + Phosphate [cytosol]
   Genes: (fig_6666666_879901_peg_2642 and fig_6666666_879901_peg_2647) or (fig_6666666_879901_peg_2642 and fig_6666666_879901_peg_2643 and fig_6666666_879901_peg_2644 and fig_6666666_879901_peg_2647)

2. 2-Acyl-sn-glycero-3-phosphoethanolamine (n-C12:0) transporter via facilitated diffusion (periplasm)
   2-Acyl-sn-glycero-3-phosphoethanolamine (n-C12:0) [periplasm] → 2-Acyl-sn-glycero-3-phosphoethanolamine (n-C12:0) [cytosol]

3. 2-Acyl-sn-glycero-3-phosphoethanolamine (n-C14:0) transporter via facilitated diffusion (periplasm)
   2-Acyl-sn-glycero-3-phosphoethanolamine (n-C14:0) [periplasm] → 2-Acyl-sn-glycero-3-phosphoethanolamine (n-C14:0) [cytosol]

4. 2-Acyl-sn-glycero-3-phosphoethanolamine (n-C14:1) transporter via facilitated diffusion (periplasm)
   2-Acyl-sn-glycero-3-phosphoethanolamine (n-C14:1) [periplasm] → 2-Acyl-sn-glycero-3-phosphoethanolamine (n-C14:1) [cytosol]

5. 2-Acyl-sn-glycero-3-phosphoethanolamine (n-C16:0) transporter via facilitated diffusion (periplasm)
   2-Acyl-sn-glycero-3-phosphoethanolamine (n-C16:0) [periplasm] → 2-Acyl-sn-glycero-3-phosphoethanolamine (n-C16:0) [cytosol]

6. 2-Acyl-sn-glycero-3-phosphoethanolamine (n-C16:1) transporter via facilitated diffusion (periplasm)
   2-Acyl-sn-glycero-3-phosphoethanolamine (n-C16:1) [periplasm] → 2-Acyl-sn-glycero-3-phosphoethanolamine (n-C16:1) [cytosol]

7. 2-Acyl-sn-glycero-3-phosphoethanolamine (n-C18:0) transporter via facilitated diffusion (periplasm)
   2-Acyl-sn-glycero-3-phosphoethanolamine (n-C18:0) [periplasm] → 2-Acyl-sn-glycero-3-phosphoethanolamine (n-C18:0) [cytosol]

8. 2-Acyl-sn-glycero-3-phosphoethanolamine (n-C18:1) transporter via facilitated diffusion (periplasm)
   2-Acyl-sn-glycero-3-phosphoethanolamine (n-C18:1) [periplasm] → 2-Acyl-sn-glycero-3-phosphoethanolamine (n-C18:1) [cytosol]

9. 2-Acyl-sn-glycero-3-phosphoglycerol (n-C12:0) transporter via facilitated diffusion (periplasm)
   2-Acyl-sn-glycero-3-phosphoglycerol (n-C12:0) [periplasm] → 2-Acyl-sn-glycero-3-phosphoglycerol (n-C12:0) [cytosol]

10. 2-Acyl-sn-glycero-3-phosphoglycerol (n-C14:0) transporter via facilitated diffusion (periplasm)
   2-Acyl-sn-glycero-3-phosphoglycerol (n-C14:0) [periplasm] → 2-Acyl-sn-glycero-3-phosphoglycerol (n-C14:0) [cytosol]

11. 2-Acyl-sn-glycero-3-phosphoglycerol (n-C14:1) transporter via facilitated diffusion (periplasm)
   2-Acyl-sn-glycero-3-phosphoglycerol (n-C14:1) [periplasm] → 2-Acyl-sn-glycero-3-phosphoglycerol (n-C14:1) [cytosol]

12. 2-Acyl-sn-glycero-3-phosphoglycerol (n-C16:0) transporter via facilitated diffusion (periplasm)
   2-Acyl-sn-glycero-3-phosphoglycerol (n-C16:0) [periplasm] → 2-Acyl-sn-glycero-3-phosphoglycerol (n-C16:0) [cytosol]

13. 2-Acyl-sn-glycero-3-phosphoglycerol (n-C16:1) transporter via facilitated diffusion (periplasm)
   2-Acyl-sn-glycero-3-phosphoglycerol (n-C16:1) [periplasm] → 2-Acyl-sn-glycero-3-phosphoglycerol (n-C16:1) [cytosol]

14. 2-Acyl-sn-glycero-3-phosphoglycerol (n-C18:0) transporter via facilitated diffusion (periplasm)
   2-Acyl-sn-glycero-3-phosphoglycerol (n-C18:0) [periplasm] → 2-Acyl-sn-glycero-3-phosphoglycerol (n-C18:0) [cytosol]

15. 2-Acyl-sn-glycero-3-phosphoglycerol (n-C18:1) transporter via facilitated diffusion (periplasm)
   2-Acyl-sn-glycero-3-phosphoglycerol (n-C18:1) [periplasm] → 2-Acyl-sn-glycero-3-phosphoglycerol (n-C18:1) [cytosol]

16. 2DHGLCNkt tpp
   H+ [periplasm] + 2-Dehydro-D-gluconate [periplasm] → H+ [cytosol] + 2-Dehydro-D-gluconate [cytosol]

17. 3,4DHBZ1t LPAREN pp RPAREN
   H+ [periplasm] + 3,4-Dihydroxybenzoate [periplasm] ⇌ H+ [cytosol] + 3,4-Dihydroxybenzoate [cytosol]
   Genes: fig_6666666_879901_peg_3571

18. DHCINM transport via diffusion   periplasm
   3,4-Dihydroxy-trans-cinnamate [periplasm] ⇌ 3,4-Dihydroxy-trans-cinnamate [cytosol]

19. H+/Isovalerate symport (periplasm)
   H+ [periplasm] + 3-Methylbutanoic acid [periplasm] → H+ [cytosol] + 3-Methylbutanoic acid [cytosol]
   Genes: fig_6666666_879901_peg_2787

20. Na+/Isovalerate symport (periplasm)
   Sodium [periplasm] + 3-Methylbutanoic acid [periplasm] → Sodium [cytosol] + 3-Methylbutanoic acid [cytosol]
   Genes: fig_6666666_879901_peg_2787

21. 4 hydroxyphenylacetate transport in via proton symport periplasm
   H+ [periplasm] + 4-Hydroxyphenylacetate [periplasm] → H+ [cytosol] + 4-Hydroxyphenylacetate [cytosol]
   Genes: fig_6666666_879901_peg_3533

22. 4-hydroxy-L-threonine transport
   H+ [periplasm] + 4-Hydroxy-L-threonine [periplasm] ⇌ 4-Hydroxy-L-threonine [cytosol] + H+ [cytosol]

23. 5-Methylthio-D-ribose transport via proton symport (periplasm)
   5-Methylthio-D-ribose [cytosol] + H+ [cytosol] → 5-Methylthio-D-ribose [periplasm] + H+ [periplasm]

24. Acetoacetate transport via proton symport  (periplasm)
   Acetoacetate [periplasm] + H+ [periplasm] ⇌ Acetoacetate [cytosol] + H+ [cytosol]
   Genes: fig_6666666_879901_peg_3309

25. Acetaldehyde reversible transport (periplasm)
   Acetaldehyde [periplasm] ⇌ Acetaldehyde [cytosol]
   Genes: none (spontaneous)

26. N-Acetyl-D-glucosamine transport via PEP:Pyr PTS  (periplasm)
   Phosphoenolpyruvate [cytosol] + N-Acetyl-D-glucosamine [periplasm] → N-Acetyl-D-glucosamine 6-phosphate [cytosol] + Pyruvate [cytosol]
   Genes: fig_6666666_879901_peg_1610 or (fig_6666666_879901_peg_1610 and fig_6666666_879901_peg_3537)

27. Pyruvate reversible transport via proton symport (periplasm)
   H+ [periplasm] + Pyruvate [periplasm] ⇌ H+ [cytosol] + Pyruvate [cytosol]
   Genes: fig_6666666_879901_peg_2787

28. N-acetyl-D-mannosamine transport via PTS  (periplasm)
   Phosphoenolpyruvate [cytosol] + N-Acetyl-D-mannosamine [periplasm] → N-Acetyl-D-mannosamine 6-phosphate [cytosol] + Pyruvate [cytosol]
   Genes: fig_6666666_879901_peg_1610

29. N-acetylmuramate transport via PEP:Pyr PTS (periplasm)
   Phosphoenolpyruvate [cytosol] + N-Acetylmuramate [periplasm] → N-acetylmuramate 6-phosphate [cytosol] + Pyruvate [cytosol]
   Genes: fig_6666666_879901_peg_1610

30. O-Acetyl-L-serine export via facilitated transport
   O-Acetyl-L-serine [cytosol] → O-Acetyl-L-serine [periplasm]
   Genes: fig_6666666_879901_peg_2616 or fig_6666666_879901_peg_2635 or fig_6666666_879901_peg_3021 or fig_6666666_879901_peg_987

31. Acetate reversible transport via proton symport (periplasm)
   Acetate [periplasm] + H+ [periplasm] ⇌ Acetate [cytosol] + H+ [cytosol]
   Genes: fig_6666666_879901_peg_2787

32. Na+/Acetate symport (periplasm)
   Acetate [periplasm] + Sodium [periplasm] ⇌ Acetate [cytosol] + Sodium [cytosol]
   Genes: fig_6666666_879901_peg_2787

33. Adenine transport via proton symport (reversible) (periplasm)
   Adenine [periplasm] + H+ [periplasm] ⇌ Adenine [cytosol] + H+ [cytosol]
   Genes: fig_6666666_879901_peg_1047

34. L-alanine transport via ABC system (periplasm)
   ATP [cytosol] + H2O [cytosol] + L-Alanine [periplasm] → ADP [cytosol] + L-Alanine [cytosol] + H+ [cytosol] + Phosphate [cytosol]
   Genes: fig_6666666_879901_peg_425 or fig_6666666_879901_peg_50 or (fig_6666666_879901_peg_805 and fig_6666666_879901_peg_806 and fig_6666666_879901_peg_807 and fig_6666666_879901_peg_808 and fig_6666666_879901_peg_809)

35. D-alanyl-D-alanine (DalaDala) transport via ABC system (periplasm)
   ATP [cytosol] + H2O [cytosol] + D-Alanyl-D-alanine [periplasm] → ADP [cytosol] + D-Alanyl-D-alanine [cytosol] + H+ [cytosol] + Phosphate [cytosol]
   Genes: fig_6666666_879901_peg_1619 or fig_6666666_879901_peg_1682 or (fig_6666666_879901_peg_1619 and fig_6666666_879901_peg_1682) or (fig_6666666_879901_peg_1620 and fig_6666666_879901_peg_193 and fig_6666666_879901_peg_194 and fig_6666666_879901_peg_196) or (fig_6666666_879901_peg_1620 and fig_6666666_879901_peg_192 and fig_6666666_879901_peg_193 and fig_6666666_879901_peg_194 and fig_6666666_879901_peg_196)

36. L-alanine transport in via sodium symport (periplasm)
   L-Alanine [periplasm] + Sodium [periplasm] → L-Alanine [cytosol] + Sodium [cytosol]
   Genes: fig_6666666_879901_peg_2375

37. Allantoin transport in via proton symport (periplasm)
   Allantoin [periplasm] + H+ [periplasm] ⇌ Allantoin [cytosol] + H+ [cytosol]
   Genes: fig_6666666_879901_peg_1174

38. Arsenite efflux via ATP hydrolysis (periplasm), EC 3.6.3.16
   Arsenite [cytosol] + ATP [cytosol] + H2O [cytosol] → ADP [cytosol] + H+ [cytosol] + Phosphate [cytosol] + Arsenite [periplasm]
   Genes: fig_6666666_879901_peg_3960

39. Arsenate reversible transport via symport (periplasm)
   H+ [periplasm] + Arsenate [periplasm] ⇌ Arsenate [cytosol] + H+ [cytosol]

40. L-aspartate transport via ABC system (periplasm), EC 3.6.3.21
   ATP [cytosol] + H2O [cytosol] + L-Aspartate [periplasm] → ADP [cytosol] + L-Aspartate [cytosol] + H+ [cytosol] + Phosphate [cytosol]
   Genes: fig_6666666_879901_peg_1493 or fig_6666666_879901_peg_687 or (fig_6666666_879901_peg_4069 and fig_6666666_879901_peg_4070 and fig_6666666_879901_peg_4071 and fig_6666666_879901_peg_4072)

41. Aspartate transport via proton symport (2 H) (periplasm)
   L-Aspartate [periplasm] + 2 H+ [periplasm] → L-Aspartate [cytosol] + 2 H+ [cytosol]
   Genes: fig_6666666_879901_peg_1130

42. L-aspartate transport in via proton symport (periplasm)
   L-Aspartate [periplasm] + H+ [periplasm] → L-Aspartate [cytosol] + H+ [cytosol]
   Genes: fig_6666666_879901_peg_803

43. Butanol transport via proton symport (periplasm)
   H+ [periplasm] + Butanol [periplasm] ⇌ H+ [cytosol] + Butanol [cytosol]

44. Butyrate transport via proton symport, reversible (periplasm)
   Butyrate (n-C4:0) [periplasm] + H+ [periplasm] ⇌ Butyrate (n-C4:0) [cytosol] + H+ [cytosol]
   Genes: fig_6666666_879901_peg_2787 or fig_6666666_879901_peg_3309

45. Butyrate transport via sodium symport (periplasm)
   Butyrate (n-C4:0) [periplasm] + Sodium [periplasm] → Butyrate (n-C4:0) [cytosol] + Sodium [cytosol]
   Genes: fig_6666666_879901_peg_2787

46. Benzoate transport in via proton symport (periplasm)
   H+ [periplasm] + Benzoate [periplasm] → H+ [cytosol] + Benzoate [cytosol]
   Genes: fig_6666666_879901_peg_2087

47. Cadmium (Cd+2) transport out via proton antiport (periplasm)
   Cadmium [cytosol] + H+ [periplasm] + Potassium [periplasm] → H+ [cytosol] + Potassium [cytosol] + Cadmium [periplasm]
   Genes: fig_6666666_879901_peg_2913 or (fig_6666666_879901_peg_1456 and fig_6666666_879901_peg_1699) or (fig_6666666_879901_peg_1456 and fig_6666666_879901_peg_1699 and fig_6666666_879901_peg_2913)

48. L-Cysteinylglycine (Cys-Gly) transport via ABC system (periplasm)
   ATP [cytosol] + H2O [cytosol] + Cys-Gly [periplasm] → ADP [cytosol] + Cys-Gly [cytosol] + H+ [cytosol] + Phosphate [cytosol]
   Genes: (fig_6666666_879901_peg_1620 and fig_6666666_879901_peg_193 and fig_6666666_879901_peg_194 and fig_6666666_879901_peg_196) or (fig_6666666_879901_peg_1620 and fig_6666666_879901_peg_192 and fig_6666666_879901_peg_193 and fig_6666666_879901_peg_194 and fig_6666666_879901_peg_196)

49. Choline transport via ABC system (periplasm)
   ATP [cytosol] + H2O [cytosol] + Choline [periplasm] → ADP [cytosol] + Choline [cytosol] + H+ [cytosol] + Phosphate [cytosol]
   Genes: (fig_6666666_879901_peg_2543 and fig_6666666_879901_peg_2544 and fig_6666666_879901_peg_2545) or (fig_6666666_879901_peg_2543 and fig_6666666_879901_peg_2545 and fig_6666666_879901_peg_2546) or (fig_6666666_879901_peg_3904 and fig_6666666_879901_peg_3905 and fig_6666666_879901_peg_3906) or (fig_6666666_879901_peg_3904 and fig_6666666_879901_peg_3906 and fig_6666666_879901_peg_3907) or (fig_6666666_879901_peg_3904 and fig_6666666_879901_peg_3905 and fig_6666666_879901_peg_3906 and fig_6666666_879901_peg_3907)

50. Choline transport via proton symport (periplasm)
   Choline [periplasm] + H+ [periplasm] → Choline [cytosol] + H+ [cytosol]
   Genes: fig_6666666_879901_peg_1423 or fig_6666666_879901_peg_787

51. Chitobiose transport via PEP:Pyr PTS (periplasm)
   Phosphoenolpyruvate [cytosol] + N,N'-diacetylchitobiose [periplasm] → Diacetylchitobiose-6-phosphate [cytosol] + Pyruvate [cytosol]
   Genes: fig_6666666_879901_peg_1610

52. CO2 transporter via diffusion (periplasm)
   CO2 [periplasm] ⇌ CO2 [cytosol]
   Genes: none (spontaneous)

53. Cobalt transport out via proton antiporter (periplasm)
   Co2+ [cytosol] + H+ [periplasm] + Potassium [periplasm] → H+ [cytosol] + Potassium [cytosol] + Co2+ [periplasm]
   Genes: fig_6666666_879901_peg_2913 or (fig_6666666_879901_peg_1456 and fig_6666666_879901_peg_1699) or (fig_6666666_879901_peg_1456 and fig_6666666_879901_peg_1699 and fig_6666666_879901_peg_2913)

54. L-carnitine transport via ABC system (periplasm)
   ATP [cytosol] + H2O [cytosol] + L-Carnitine [periplasm] → ADP [cytosol] + L-Carnitine [cytosol] + H+ [cytosol] + Phosphate [cytosol]
   Genes: fig_6666666_879901_peg_18 or (fig_6666666_879901_peg_2543 and fig_6666666_879901_peg_2544 and fig_6666666_879901_peg_2545) or (fig_6666666_879901_peg_2543 and fig_6666666_879901_peg_2545 and fig_6666666_879901_peg_2546)

55. L-carnitine outward transport (H+ antiport)
   L-Carnitine [periplasm] + H+ [periplasm] ⇌ L-Carnitine [cytosol] + H+ [cytosol]

56. D-carnitine transport via ABC system (periplasm)
   ATP [cytosol] + H2O [cytosol] + D-Carnitine [periplasm] → ADP [cytosol] + D-Carnitine [cytosol] + H+ [cytosol] + Phosphate [cytosol]
   Genes: fig_6666666_879901_peg_18

57. D-carnitine outward transport (H+ antiport)
   D-Carnitine [periplasm] + H+ [periplasm] ⇌ D-Carnitine [cytosol] + H+ [cytosol]

58. Carnitine/butyrobetaine antiporter (periplasm)
   Gamma-butyrobetaine [cytosol] + L-Carnitine [periplasm] → L-Carnitine [cytosol] + Gamma-butyrobetaine [periplasm]

59. Copper transport via ABC system (periplasm), EC 3.6.3.4
   ATP [cytosol] + H2O [cytosol] + Cu2+ [periplasm] → ADP [cytosol] + Cu2+ [cytosol] + H+ [cytosol] + Phosphate [cytosol]
   Genes: fig_6666666_879901_peg_1682

60. Cyanate transport via proton symport (periplasm)
   Cyanate [periplasm] + H+ [periplasm] → Cyanate [cytosol] + H+ [cytosol]
   Genes: fig_6666666_879901_peg_376

61. 2-dehydro-3-deoxy-D-gluconate transport via proton symport, reversible (periplasm)
   2-Dehydro-3-deoxy-D-gluconate [periplasm] + H+ [periplasm] ⇌ 2-Dehydro-3-deoxy-D-gluconate [cytosol] + H+ [cytosol]

62. D-lactate transport via proton symport (periplasm)
   H+ [periplasm] + D-Lactate [periplasm] ⇌ H+ [cytosol] + D-Lactate [cytosol]
   Genes: fig_6666666_879901_peg_2080

63. Deoxy D ribose transport via proton symport periplasm
   H+ [periplasm] + Deoxyribose [periplasm] ⇌ H+ [cytosol] + Deoxyribose [cytosol]

64. Ethanol reversible transport via diffusion (periplasm)
   Ethanol [periplasm] ⇌ Ethanol [cytosol]
   Genes: none (spontaneous)

65. Formaldehyde transport via diffusion (periplasm)
   Formaldehyde [periplasm] ⇌ Formaldehyde [cytosol]
   Genes: none (spontaneous)

66. Iron (III) transport via ABC system (GTP) (periplasm)
   GTP [cytosol] + H2O [cytosol] + Fe3+ [periplasm] → Fe3+ [cytosol] + GDP [cytosol] + H+ [cytosol] + Phosphate [cytosol]
   Genes: fig_6666666_879901_peg_3719

67. Enterochelin transport2 via ABC system periplasm
   ATP [cytosol] + Enterochelin [cytosol] + H2O [cytosol] → ADP [cytosol] + H+ [cytosol] + Phosphate [cytosol] + Enterochelin [periplasm]
   Genes: fig_6666666_879901_peg_2050

68. Ferulate transport via diffusion   periplasm
   Ferulate [periplasm] ⇌ Ferulate [cytosol]

69. Formamide transport
   Formamide [cytosol] ⇌ Formamide [periplasm]

70. Fructose transport via PEP:Pyr PTS (f6p generating) (periplasm)
   Phosphoenolpyruvate [cytosol] + D-Fructose [periplasm] → D-Fructose 6-phosphate [cytosol] + Pyruvate [cytosol]
   Genes: fig_6666666_879901_peg_1610

71. D-fructose transport via PEP:Pyr PTS (periplasm)
   Phosphoenolpyruvate [cytosol] + D-Fructose [periplasm] → D-Fructose 1-phosphate [cytosol] + Pyruvate [cytosol]
   Genes: fig_6666666_879901_peg_1610 or (fig_6666666_879901_peg_1610 and fig_6666666_879901_peg_2630)

72. D-fructuronate transport via proton symport, reversible (periplasm)
   D-Fructuronate [periplasm] + H+ [periplasm] ⇌ D-Fructuronate [cytosol] + H+ [cytosol]

73. L-fucose transport via proton symport (periplasm)
   L-Fucose [periplasm] + H+ [periplasm] ⇌ L-Fucose [cytosol] + H+ [cytosol]
   Genes: fig_6666666_879901_peg_3107

74. Fumarate transport via proton symport (2 H) (periplasm)
   Fumarate [periplasm] + 2 H+ [periplasm] → Fumarate [cytosol] + 2 H+ [cytosol]
   Genes: fig_6666666_879901_peg_1130

75. Sn-glycerol-3-phosphocholine transport via ABC system (periplasm)
   ATP [cytosol] + H2O [cytosol] + Sn-Glycero-3-phosphocholine [periplasm] → ADP [cytosol] + Sn-Glycero-3-phosphocholine [cytosol] + H+ [cytosol] + Phosphate [cytosol]
   Genes: (fig_6666666_879901_peg_3751 and fig_6666666_879901_peg_3752 and fig_6666666_879901_peg_3753 and fig_6666666_879901_peg_3754) or (fig_6666666_879901_peg_3751 and fig_6666666_879901_peg_3752 and fig_6666666_879901_peg_3753 and fig_6666666_879901_peg_856)

76. Sn-glycerol-3-phosphoethanolamine transport via ABC system (periplasm)
   ATP [cytosol] + H2O [cytosol] + Sn-Glycero-3-phosphoethanolamine [periplasm] → ADP [cytosol] + Sn-Glycero-3-phosphoethanolamine [cytosol] + H+ [cytosol] + Phosphate [cytosol]
   Genes: (fig_6666666_879901_peg_3751 and fig_6666666_879901_peg_3752 and fig_6666666_879901_peg_3753 and fig_6666666_879901_peg_3754) or (fig_6666666_879901_peg_3751 and fig_6666666_879901_peg_3752 and fig_6666666_879901_peg_3753 and fig_6666666_879901_peg_856)

77. Sn-glycerol-3-phosphoglycerol transport via ABC system (periplasm)
   ATP [cytosol] + H2O [cytosol] + Glycerophosphoglycerol [periplasm] → ADP [cytosol] + Glycerophosphoglycerol [cytosol] + H+ [cytosol] + Phosphate [cytosol]
   Genes: (fig_6666666_879901_peg_3751 and fig_6666666_879901_peg_3752 and fig_6666666_879901_peg_3753 and fig_6666666_879901_peg_3754) or (fig_6666666_879901_peg_3751 and fig_6666666_879901_peg_3752 and fig_6666666_879901_peg_3753 and fig_6666666_879901_peg_856)

78. Sn-glycerol-3-phosphoethanolamine transport via ABC system (periplasm)
   ATP [cytosol] + H2O [cytosol] + Sn-Glycero-3-phospho-1-inositol [periplasm] → ADP [cytosol] + Sn-Glycero-3-phospho-1-inositol [cytosol] + H+ [cytosol] + Phosphate [cytosol]
   Genes: (fig_6666666_879901_peg_3751 and fig_6666666_879901_peg_3752 and fig_6666666_879901_peg_3753 and fig_6666666_879901_peg_3754) or (fig_6666666_879901_peg_3751 and fig_6666666_879901_peg_3752 and fig_6666666_879901_peg_3753 and fig_6666666_879901_peg_856)

79. Sn-glycerol-3-phosphoserine transport via ABC system (periplasm)
   ATP [cytosol] + H2O [cytosol] + Glycerophosphoserine [periplasm] → ADP [cytosol] + Glycerophosphoserine [cytosol] + H+ [cytosol] + Phosphate [cytosol]
   Genes: (fig_6666666_879901_peg_3751 and fig_6666666_879901_peg_3752 and fig_6666666_879901_peg_3753 and fig_6666666_879901_peg_3754) or (fig_6666666_879901_peg_3751 and fig_6666666_879901_peg_3752 and fig_6666666_879901_peg_3753 and fig_6666666_879901_peg_856)

80. D-galactose transport via ABC system (periplasm), EC 3.6.3.17
   ATP [cytosol] + H2O [cytosol] + D-Galactose [periplasm] → ADP [cytosol] + D-Galactose [cytosol] + H+ [cytosol] + Phosphate [cytosol]
   Genes: fig_6666666_879901_peg_2950 or fig_6666666_879901_peg_3967

81. D-galactonate transport via proton symport (periplasm)
   D-Galactonate [periplasm] + H+ [periplasm] → D-Galactonate [cytosol] + H+ [cytosol]

82. D-galactarte transport via proton symport, reversible (periplasm)
   D-Galactarate [periplasm] + H+ [periplasm] ⇌ D-Galactarate [cytosol] + H+ [cytosol]

83. D-galactose transport in via proton symport (periplasm)
   D-Galactose [periplasm] + H+ [periplasm] → D-Galactose [cytosol] + H+ [cytosol]
   Genes: fig_6666666_879901_peg_2087

84. Galactitol transport via PEP:Pyr PTS (periplasm)
   Phosphoenolpyruvate [cytosol] + Galactitol [periplasm] → Galactitol 1-phosphate [cytosol] + Pyruvate [cytosol]
   Genes: fig_6666666_879901_peg_1610

85. D-galacturonate transport via proton symport, reversible (periplasm)
   D-Galacturonate [periplasm] + H+ [periplasm] ⇌ D-Galacturonate [cytosol] + H+ [cytosol]
   Genes: fig_6666666_879901_peg_2087

86. D-glucosamine transport via PEP:Pyr PTS (periplasm)
   Phosphoenolpyruvate [cytosol] + D-Glucosamine [periplasm] → D-Glucosamine 6-phosphate [cytosol] + Pyruvate [cytosol]
   Genes: fig_6666666_879901_peg_1610

87. D-glucose transport via ABC system (periplasm), EC 3.6.3.17
   ATP [cytosol] + H2O [cytosol] + D-Glucose [periplasm] → ADP [cytosol] + D-Glucose [cytosol] + H+ [cytosol] + Phosphate [cytosol]
   Genes: fig_6666666_879901_peg_2950 or fig_6666666_879901_peg_3967 or (fig_6666666_879901_peg_3544 and fig_6666666_879901_peg_3545 and fig_6666666_879901_peg_3546 and fig_6666666_879901_peg_3547)

88. D-gluconate transport via proton symport, reversible (periplasm)
   D-Gluconate [periplasm] + H+ [periplasm] ⇌ D-Gluconate [cytosol] + H+ [cytosol]
   Genes: fig_6666666_879901_peg_3097

89. D-glucose transport via PEP:Pyr PTS (periplasm)
   Phosphoenolpyruvate [cytosol] + D-Glucose [periplasm] → D-Glucose 6-phosphate [cytosol] + Pyruvate [cytosol]
   Genes: fig_6666666_879901_peg_1610

90. D-glucarate transport via proton symport, reversible (periplasm)
   D-Glucarate [periplasm] + H+ [periplasm] ⇌ D-Glucarate [cytosol] + H+ [cytosol]

91. D-glucose transport in via proton symport (periplasm)
   D-Glucose [periplasm] + H+ [periplasm] → D-Glucose [cytosol] + H+ [cytosol]
   Genes: fig_6666666_879901_peg_2087 or fig_6666666_879901_peg_858

92. D-glucuronate transport via proton symport, reversible (periplasm)
   D-Glucuronate [periplasm] + H+ [periplasm] ⇌ D-Glucuronate [cytosol] + H+ [cytosol]
   Genes: fig_6666666_879901_peg_2087

93. L-glutamine transport via ABC system (periplasm), EC 3.6.3.21
   ATP [cytosol] + H2O [cytosol] + L-Glutamine [periplasm] → ADP [cytosol] + L-Glutamine [cytosol] + H+ [cytosol] + Phosphate [cytosol]
   Genes: (fig_6666666_879901_peg_1492 and fig_6666666_879901_peg_1832) or (fig_6666666_879901_peg_3739 and fig_6666666_879901_peg_3740 and fig_6666666_879901_peg_3741) or (fig_6666666_879901_peg_805 and fig_6666666_879901_peg_806 and fig_6666666_879901_peg_807 and fig_6666666_879901_peg_808 and fig_6666666_879901_peg_809)

94. L-glutamate transport via ABC system (periplasm), EC 3.6.3.21
   ATP [cytosol] + H2O [cytosol] + L-Glutamate [periplasm] → ADP [cytosol] + L-Glutamate [cytosol] + H+ [cytosol] + Phosphate [cytosol]
   Genes: fig_6666666_879901_peg_1493 or fig_6666666_879901_peg_687 or (fig_6666666_879901_peg_4069 and fig_6666666_879901_peg_4070 and fig_6666666_879901_peg_4071 and fig_6666666_879901_peg_4072)

95. L-glutamate transport via proton symport, reversible (periplasm)
   L-Glutamate [periplasm] + H+ [periplasm] ⇌ L-Glutamate [cytosol] + H+ [cytosol]
   Genes: fig_6666666_879901_peg_803 or (fig_6666666_879901_peg_25 and fig_6666666_879901_peg_3049 and fig_6666666_879901_peg_3050)

96. Glycine betaine transport via ABC system (periplasm)
   ATP [cytosol] + H2O [cytosol] + Glycine betaine [periplasm] → ADP [cytosol] + Glycine betaine [cytosol] + H+ [cytosol] + Phosphate [cytosol]
   Genes: fig_6666666_879901_peg_3905 or (fig_6666666_879901_peg_1833 and fig_6666666_879901_peg_3734) or (fig_6666666_879901_peg_2543 and fig_6666666_879901_peg_2544 and fig_6666666_879901_peg_2545) or (fig_6666666_879901_peg_2543 and fig_6666666_879901_peg_2545 and fig_6666666_879901_peg_2546) or (fig_6666666_879901_peg_3904 and fig_6666666_879901_peg_3905 and fig_6666666_879901_peg_3906) or (fig_6666666_879901_peg_3904 and fig_6666666_879901_peg_3906 and fig_6666666_879901_peg_3907) or (fig_6666666_879901_peg_3904 and fig_6666666_879901_peg_3905 and fig_6666666_879901_peg_3906 and fig_6666666_879901_peg_3907)

97. Sn-Glycerol 2-phosphate transport via ABC system (periplasm)
   ATP [cytosol] + H2O [cytosol] + Glycerol 2-phosphate [periplasm] → ADP [cytosol] + Glycerol 2-phosphate [cytosol] + H+ [cytosol] + Phosphate [cytosol]
   Genes: (fig_6666666_879901_peg_3751 and fig_6666666_879901_peg_3752 and fig_6666666_879901_peg_3753 and fig_6666666_879901_peg_3754) or (fig_6666666_879901_peg_3751 and fig_6666666_879901_peg_3752 and fig_6666666_879901_peg_3753 and fig_6666666_879901_peg_856)

98. Sn-Glycerol 3-phosphate transport via ABC system (periplasm), EC 3.6.3.20
   ATP [cytosol] + H2O [cytosol] + Glycerol 3-phosphate [periplasm] → ADP [cytosol] + Glycerol 3-phosphate [cytosol] + H+ [cytosol] + Phosphate [cytosol]
   Genes: (fig_6666666_879901_peg_3751 and fig_6666666_879901_peg_3752 and fig_6666666_879901_peg_3753 and fig_6666666_879901_peg_3754) or (fig_6666666_879901_peg_3751 and fig_6666666_879901_peg_3752 and fig_6666666_879901_peg_3753 and fig_6666666_879901_peg_856)

99. Glycolate transport via proton symport, reversible (periplasm)
   Glycolate [periplasm] + H+ [periplasm] ⇌ Glycolate [cytosol] + H+ [cytosol]
   Genes: fig_6666666_879901_peg_2080

100. Glycerol transport via channel (periplasm)
   Glycerol [cytosol] ⇌ Glycerol [periplasm]
   Genes: none (spontaneous)

101. Glycine transport in via sodium symport (periplasm)
   Glycine [periplasm] + Sodium [periplasm] → Glycine [cytosol] + Sodium [cytosol]
   Genes: fig_6666666_879901_peg_2375

102. Guanine transport in via proton symport (periplasm)
   Guanine [periplasm] + H+ [periplasm] → Guanine [cytosol] + H+ [cytosol]
   Genes: fig_6666666_879901_peg_356

103. H2O transport via diffusion (periplasm)
   H2O [periplasm] ⇌ H2O [cytosol]
   Genes: fig_6666666_879901_peg_1365 (can also be spontaneous)

104. H2s transport (periplasm)
   Hydrogen sulfide [cytosol] → Hydrogen sulfide [periplasm]
   Genes: none (spontaneous)

105. Hexanoate transport via proton symport, reversible (periplasm)
   H+ [periplasm] + Hexanoate (n-C6:0) [periplasm] ⇌ H+ [cytosol] + Hexanoate (n-C6:0) [cytosol]
   Genes: fig_6666666_879901_peg_3309

106. L-histidine transport via ABC system (periplasm), EC 3.6.3.21
   ATP [cytosol] + H2O [cytosol] + L-Histidine [periplasm] → ADP [cytosol] + H+ [cytosol] + L-Histidine [cytosol] + Phosphate [cytosol]
   Genes: fig_6666666_879901_peg_1216 or (fig_6666666_879901_peg_1216 and fig_6666666_879901_peg_1217) or (fig_6666666_879901_peg_1492 and fig_6666666_879901_peg_1832) or (fig_6666666_879901_peg_4069 and fig_6666666_879901_peg_4070 and fig_6666666_879901_peg_4071 and fig_6666666_879901_peg_4072) or (fig_6666666_879901_peg_805 and fig_6666666_879901_peg_806 and fig_6666666_879901_peg_807 and fig_6666666_879901_peg_808 and fig_6666666_879901_peg_809)

107. L-homoserineserine efflux via proton symport
   L-Homoserine [cytosol] + H+ [periplasm] → H+ [cytosol] + L-Homoserine [periplasm]
   Genes: fig_6666666_879901_peg_2343

108. Hypoxanthine transport in via proton symport (periplasm)
   H+ [periplasm] + Hypoxanthine [periplasm] → H+ [cytosol] + Hypoxanthine [cytosol]
   Genes: fig_6666666_879901_peg_356

109. L-isoleucine transport via ABC system (periplasm)
   ATP [cytosol] + H2O [cytosol] + L-Isoleucine [periplasm] → ADP [cytosol] + H+ [cytosol] + L-Isoleucine [cytosol] + Phosphate [cytosol]
   Genes: fig_6666666_879901_peg_425 or fig_6666666_879901_peg_50 or (fig_6666666_879901_peg_422 and fig_6666666_879901_peg_423 and fig_6666666_879901_peg_426) or (fig_6666666_879901_peg_422 and fig_6666666_879901_peg_425 and fig_6666666_879901_peg_806) or (fig_6666666_879901_peg_426 and fig_6666666_879901_peg_50 and fig_6666666_879901_peg_610) or (fig_6666666_879901_peg_4069 and fig_6666666_879901_peg_4070 and fig_6666666_879901_peg_4071 and fig_6666666_879901_peg_4072)

110. Indole transport via proton symport, irreversible (periplasm)
   H+ [cytosol] + Indole [cytosol] → H+ [periplasm] + Indole [periplasm]
   Genes: fig_6666666_879901_peg_2022 or fig_6666666_879901_peg_3439 or fig_6666666_879901_peg_3440 or fig_6666666_879901_peg_3441 or (fig_6666666_879901_peg_3439 and fig_6666666_879901_peg_3441)

111. Na+/myo-inositol symporter (periplasm)
   Myo-Inositol [periplasm] + Sodium [periplasm] → Myo-Inositol [cytosol] + Sodium [cytosol]
   Genes: fig_6666666_879901_peg_3560

112. KDO(2)-lipid IV A transport via ABC system (periplasm)
   ATP [cytosol] + H2O [cytosol] + KDO(2)-lipid IV(A) [cytosol] → ADP [cytosol] + H+ [cytosol] + Phosphate [cytosol] + KDO(2)-lipid IV(A) [periplasm]
   Genes: fig_6666666_879901_peg_2050

113. L-alanyl-D-glutamate transport in via proton symport (periplasm)
   L-alanine-D-glutamate [periplasm] + H+ [periplasm] → L-alanine-D-glutamate [cytosol] + H+ [cytosol]
   Genes: fig_6666666_879901_peg_562 or fig_6666666_879901_peg_826

114. L-alanyl-L-glutamate transport in via proton symport (periplasm)
   L-alanine-L-glutamate [periplasm] + H+ [periplasm] → L-alanine-L-glutamate [cytosol] + H+ [cytosol]
   Genes: fig_6666666_879901_peg_562 or fig_6666666_879901_peg_826

115. Lactose transport via proton aniport (periplasm)
   Lactose [cytosol] + H+ [periplasm] → H+ [cytosol] + Lactose [periplasm]
   Genes: fig_6666666_879901_peg_3161

116. L-leucine transport via ABC system (periplasm)
   ATP [cytosol] + H2O [cytosol] + L-Leucine [periplasm] → ADP [cytosol] + H+ [cytosol] + L-Leucine [cytosol] + Phosphate [cytosol]
   Genes: fig_6666666_879901_peg_425 or fig_6666666_879901_peg_50 or (fig_6666666_879901_peg_422 and fig_6666666_879901_peg_423 and fig_6666666_879901_peg_426) or (fig_6666666_879901_peg_422 and fig_6666666_879901_peg_425 and fig_6666666_879901_peg_806) or (fig_6666666_879901_peg_426 and fig_6666666_879901_peg_50 and fig_6666666_879901_peg_610) or (fig_6666666_879901_peg_4069 and fig_6666666_879901_peg_4070 and fig_6666666_879901_peg_4071 and fig_6666666_879901_peg_4072) or (fig_6666666_879901_peg_805 and fig_6666666_879901_peg_806 and fig_6666666_879901_peg_807 and fig_6666666_879901_peg_808 and fig_6666666_879901_peg_809)

117. L-lactate reversible transport via proton symport (periplasm)
   H+ [periplasm] + L-Lactate [periplasm] ⇌ H+ [cytosol] + L-Lactate [cytosol]
   Genes: fig_6666666_879901_peg_2080

118. D-Malate transport via proton symport (2 H) (periplasm)
   2 H+ [periplasm] + D-Malate [periplasm] → 2 H+ [cytosol] + D-Malate [cytosol]
   Genes: fig_6666666_879901_peg_1130

119. Malate transport via proton symport (2 H) (periplasm)
   2 H+ [periplasm] + L-Malate [periplasm] → 2 H+ [cytosol] + L-Malate [cytosol]
   Genes: fig_6666666_879901_peg_1130

120. Maltose transport via ABC system (periplasm), EC 3.6.3.19
   ATP [cytosol] + H2O [cytosol] + Maltose [periplasm] → ADP [cytosol] + H+ [cytosol] + Maltose [cytosol] + Phosphate [cytosol]
   Genes: (fig_6666666_879901_peg_2642 and fig_6666666_879901_peg_2647) or (fig_6666666_879901_peg_2642 and fig_6666666_879901_peg_2643 and fig_6666666_879901_peg_2644 and fig_6666666_879901_peg_2647)

121. Maltohexaose transport via ABC system (periplasm)
   ATP [cytosol] + H2O [cytosol] + Maltohexaose [periplasm] → ADP [cytosol] + H+ [cytosol] + Maltohexaose [cytosol] + Phosphate [cytosol]
   Genes: (fig_6666666_879901_peg_2642 and fig_6666666_879901_peg_2647) or (fig_6666666_879901_peg_2642 and fig_6666666_879901_peg_2643 and fig_6666666_879901_peg_2644 and fig_6666666_879901_peg_2647)

122. Maltopentaose transport via ABC system (periplasm)
   ATP [cytosol] + H2O [cytosol] + Maltopentaose [periplasm] → ADP [cytosol] + H+ [cytosol] + Maltopentaose [cytosol] + Phosphate [cytosol]
   Genes: (fig_6666666_879901_peg_2642 and fig_6666666_879901_peg_2647) or (fig_6666666_879901_peg_2642 and fig_6666666_879901_peg_2643 and fig_6666666_879901_peg_2644 and fig_6666666_879901_peg_2647)

123. Maltose transport via PEP:Pyr PTS (periplasm)
   Phosphoenolpyruvate [cytosol] + Maltose [periplasm] → Maltose 6'-phosphate [cytosol] + Pyruvate [cytosol]
   Genes: fig_6666666_879901_peg_1610